ModelinRefCondition_uagmda_c (bgoli/cbmpy-dev): Reactions with no subsystem
Organism: an organism or community that the file does not name
47 reactions.

1. BiomassLipid
   0.13211 Digalactosyl-diacylglycerol(n-C16) + 0.009757 Digalactosyl-diacylglycerol(n-C16_1) + 0.00226 Digalactosyl-diacylglycerol(n-C18_0) + 0.002953 Digalactosyl-diacylglycerol(n-C18_1) + 0.002953 Digalactosyl-diacylglycerol(n-C18_1) + 0.033727 Digalactosyl-diacylglycerol(n-C18_2) + 0.073361 Digalactosyl-diacylglycerol(n-C18_3) + 0.000963 Digalactosyl-diacylglycerol(n-C18_3) + 0.00398 Digalactosyl-diacylglycerol(n-C18_4) + 0.192938 1,2-Diacyl-3-beta-D-galactosyl-sn-glycerol (n-C16) + 0.01123 1,2-Diacyl-3-beta-D-galactosyl-sn-glycerol (n-C16_1) + 0.000497 1,2-Diacyl-3-beta-D-galactosyl-sn-glycerol (n-C18_0) + 0.004602 1,2-Diacyl-3-beta-D-galactosyl-sn-glycerol (n-C18_1) + 0.004602 1,2-Diacyl-3-beta-D-galactosyl-sn-glycerol (n-C18_1) + 0.061434 1,2-Diacyl-3-beta-D-galactosyl-sn-glycerol (n-C18_2) + 0.091587 1,2-Diacyl-3-beta-D-galactosyl-sn-glycerol (n-C18_3) + 0.00046 1,2-Diacyl-3-beta-D-galactosyl-sn-glycerol (n-C18_3) + 0.002761 1,2-Diacyl-3-beta-D-galactosyl-sn-glycerol (n-C18_4) + 0.05087 Phosphatidylglycerol (dihexadecanoyl, n-C16_0) + 0.000867 Phosphatidylglycerol (dihexadec-9-enoyl, n-C16_1) + 0.001744 Phosphatidylglycerol (dioctadecanoyl, n-C18_0) + 0.003246 Phosphatidylglycerol (dioctadec-9-enoyl, n-C18_1) + 0.003246 Phosphatidylglycerol (dioctadec-enoyl, n-C18_1) + 0.032967 Phosphatidylglycerol (dioctadec-9-12-dienoyl, n-C18_2) + 6e-06 Phosphatidylglycerol (dioctadec-6-9-12-trienoyl, n-C18_3) + 0.008236 Phosphatidylglycerol (dioctadec-9-12-15-trienoyl, n-C18_3) + 6e-06 Phosphatidylglycerol (dioctadec-6-9-12-15-tetraenoyl, n-C18_4) + 0.151958 Sulfoquinovosyldiacylglycerol (n-C16_0) + 0.017555 Sulfoquinovosyldiacylglycerol (n-C16_1) + 0.003336 Sulfoquinovosyldiacylglycerol (n-C18_0) + 0.01952 Sulfoquinovosyldiacylglycerol (n-C18_1) + 0.01952 Sulfoquinovosyldiacylglycerol (n-C18_1) + 0.051887 Sulfoquinovosyldiacylglycerol (n-C18_2) + 0.001606 Sulfoquinovosyldiacylglycerol (n-C18_3) + 0.002224 Sulfoquinovosyldiacylglycerol (n-C18_3) + 6e-06 Sulfoquinovosyldiacylglycerol (n-C18_4) -> Biomass Lipid  (cytosol)

2. BiomassMixo
   4.60008 Biomass Protein [cytosol] + 0.100827 Biomass DNA [cytosol] + 0.530238 Biomass RNA [cytosol] + 0.025228 Biomass Peptidoglycan [periplasm] + 0.025228 Biomass LPS [cytosol] + 0.157195 Biomass Lipid [cytosol] + 0.0684302 Biomass Soluble Pool [cytosol] + 0.232742 Biomass Ion [cytosol] + 0.0109472 Biomass Pigment [cytosol] + 16.8801 ATP [cytosol] + 12.28 H2O [cytosol] -> 16.8801 ADP [cytosol] + 16.8801 H+ [cytosol] + 16.8725 Phosphate [cytosol]

3. BiomassHetero
   4.60008 Biomass Protein [cytosol] + 0.100827 Biomass DNA [cytosol] + 0.530238 Biomass RNA [cytosol] + 0.025228 Biomass Peptidoglycan [periplasm] + 0.025228 Biomass LPS [cytosol] + 0.157195 Biomass Lipid [cytosol] + 0.0684302 Biomass Soluble Pool [cytosol] + 0.232742 Biomass Ion [cytosol] + 0.0109472 Biomass Pigment [cytosol] + 17.7001 ATP [cytosol] + 13.1 H2O [cytosol] -> 17.7001 ADP [cytosol] + 17.7001 H+ [cytosol] + 17.6925 Phosphate [cytosol]

4. BiomassAuto
   4.60008 Biomass Protein [cytosol] + 0.100827 Biomass DNA [cytosol] + 0.530238 Biomass RNA [cytosol] + 0.025228 Biomass Peptidoglycan [periplasm] + 0.025228 Biomass LPS [cytosol] + 0.157195 Biomass Lipid [cytosol] + 0.0684302 Biomass Soluble Pool [cytosol] + 0.232742 Biomass Ion [cytosol] + 0.0109472 Biomass Pigment [cytosol] + 0.21031 Biomass Glycogen [cytosol] + 31.8401 ATP [cytosol] + 27.24 H2O [cytosol] -> 31.8401 ADP [cytosol] + 31.8401 H+ [cytosol] + 31.8325 Phosphate [cytosol]

5. BiomassGlycogen
   Glycogen -> Biomass Glycogen  (cytosol)

6. DNA (cytosine-5-)-methyltransferase
   S-Adenosyl-L-methionine + DNA -> H+ + S-Adenosyl-L-homocysteine + DNA 5-methylcytosine  (cytosol)

7. hydroxypyruvate reductase (NADH)
   H+ + NADH + Hydroxypyruvate -> NAD+ + (R)-Glycerate  (cytosol)

8. aldehyde dehydrogenase (acetaldehyde, NAD)
   NAD+ + H2O + Acetaldehyde <-> 2 H+ + NADH + Acetate  (cytosol)

9. ornithine transacetylase reversible
   L-Glutamate + N2-Acetyl-L-ornithine <-> N-Acetyl-L-glutamate + Ornithine  (cytosol)

10. MNXR6118
   dTDPglucose <-> dTDPgalactose  (cytosol)

11. MNXR33817
   CTP + D-Glucose 1-phosphate + H+ -> CDPglucose + Diphosphate  (cytosol)

12. acetohydroxy acid isomeroreductase
   H+ + NADPH + (S)-2-Acetolactate -> NADP+ + (R)-2,3-Dihydroxy-3-methylbutanoate  (cytosol)

13. acetyl-CoA carboxylase, reversible reaction
   ATP + Acetyl-CoA + Bicarbonate <-> ADP + H+ + Malonyl-CoA + Phosphate  (cytosol)

14. BiomassSolubleP
   0.309673 Chlorophyll a + 0.0032588 5-Methyltetrahydrofolate + 0.000782257 Undecaprenyl diphosphate + 0.0985574 Spermidine + 0.0240303 Phylloquinone + 0.00143602 Succinyl-CoA + 0.00326318 5,10-Methylenetetrahydrofolate + 0.0032588 Reduced glutathione + 0.0032588 Heme O + 0.0032588 Heme A + 0.00326362 Protoheme + 0.00326318 FAD + 0.0032588 S-Adenosyl-L-methionine + 0.000652738 NADH + 0.0261098 NAD+ + 0.0048955 NADPH + 0.00163188 NADP+ + 0.00407715 Acetyl-CoA + 0.000456918 Malonyl-CoA + 0.00244775 CoA + 0.00326362 Riboflavin + 0.0032588 Adenosylcobalamin + 0.486189 Putrescine + 0.0032588 10-Formyltetrahydrofolate + 0.00326362 5,6,7,8-Tetrahydrofolate + 0.0032588 chorismate -> Biomass Soluble Pool  (cytosol)

15. B-ketotiolase
   2 Acetyl-CoA -> Acetoacetyl-CoA + CoA  (cytosol)

16. thiamine-phosphate kinase
   ATP + Thiamin monophosphate <-> ADP + Thiamine diphosphate  (cytosol)

17. MNXR7081
   5-Guanidino-2-oxopentanoate -> 4-Guanidinobutanal + CO2  (cytosol)

18. 1-(5-phosphoribosyl)-5-[(5-phosphoribosylamino)methylideneamino)imidazole-4-carboxamide isomerase (irreversible)
   1-(5-Phosphoribosyl)-5-[(5-phosphoribosylamino)methylideneamino]imidazole-4-carboxamide -> 5-[(5-phospho-1-deoxyribulos-1-ylamino)methylideneamino]-1-(5-phosphoribosyl)imidazole-4-carboxamide  (cytosol)

19. ferredoxin_thioredoxin reductase, EC 1.8.7.2
   2 H+ + 2 Reduced ferredoxin + Oxidized thioredoxin -> 2 Oxidized ferredoxin + Reduced thioredoxin  (cytosol)

20. 23BDD
   R-Acetoin + NADPH + H+ <-> NADP+ + butane-2,3-diol  (cytosol)

21. ketol-acid reductoisomerase (2-Aceto-2-hydroxybutanoate)
   H+ + NADPH + (S)-2-Aceto-2-hydroxybutanoate -> NADP+ + (R)-2,3-Dihydroxy-3-methylpentanoate  (cytosol)

22. MNXR15637
   5,10-Methenyltetrahydrofolate + N1-(5-Phospho-D-ribosyl)glycinamide + H2O -> 2 H+ + 5,6,7,8-Tetrahydrofolate + N2-Formyl-N1-(5-phospho-D-ribosyl)glycinamide  (cytosol)

23. MNXR33992
   H2O + L-Glutamate + H+ + 2,3,4,5-Tetrahydrodipicolinate -> LL-2,6-Diaminoheptanedioate + 2-Oxoglutarate  (cytosol)

24. ACONT1
   Citrate <-> H2O + cis-Aconitate  (cytosol)

25. ACONT2
   cis-Aconitate + H2O <-> Isocitrate  (cytosol)

26. shikimate dehydrogenase
   H+ + NADPH + 3-Dehydroshikimate -> NADP+ + Shikimate  (cytosol)

27. Glycolate oxidase (nadh)
   NAD+ + Glycolate -> H+ + NADH + Glyoxylate  (cytosol)

28. serine-glyoxilate aminotransferase(2)
   L-Alanine + Glyoxylate <-> Pyruvate + Glycine  (cytosol)

29. BiomassProtein
   0.0849442 L-Alanine + 0.050423 L-Arginine + 0.0405602 L-Asparagine + 0.050323 L-Aspartate + 0.00996374 L-Cysteine + 0.0556556 L-Glutamine + 0.0605881 L-Glutamate + 0.0738726 Glycine + 0.018619 L-Histidine + 0.0628011 L-Isoleucine + 0.114131 L-Leucine + 0.0418688 L-Lysine + 0.0196255 L-Methionine + 0.040158 L-Phenylalanine + 0.0513274 L-Proline + 0.0580707 L-Serine + 0.0549512 L-Threonine + 0.0154991 L-Tryptophan + 0.0291865 L-Tyrosine + 0.0674315 L-Valine + 4.32 ATP + 4.32 H2O -> 4.32 ADP + 4.32 Phosphate + 4.32 H+ + Biomass Protein  (cytosol)

30. L-alanine dehydrogenase
   H+ + NADH + Pyruvate + Ammonium -> NAD+ + H2O + L-Alanine  (cytosol)

31. Acetyl-CoA ACP transacylase
   acyl carrier protein + Acetyl-CoA <-> CoA + Acetyl-ACP  (cytosol)

32. Glucose-6-phosphate isomerase (2)
   D-Glucose 6-phosphate <-> D-Fructose 6-phosphate  (cytosol)

33. protochlorophyllide oxidoreductase
   H+ + NADPH + Protochlorophyllide -> NADP+ + Chlorophyllide a  (cytosol)

34. BiomassIon
   0.726986 potassium + 0.0488094 Ammonium + 0.0325395 magnesium + 0.0193863 Calcium + 0.0292857 Fe2+ + 0.0292857 Fe3+ + 0.0129242 Cu2+ + 0.0130144 Mn2+ + 0.0130157 Molybdate + 0.0130157 Co2+ + 0.0129242 Zinc + 0.0162712 Sulfate + 0.0162712 Phosphate + 0.0162712 Sodium -> Biomass Ion  (cytosol)

35. dihydoorotic acid dehydrogenase
   O2 + (S)-Dihydroorotate <-> Hydrogen peroxide + Orotate  (cytosol)

36. threonine-phosphate synthase
   ATP + L-Threonine -> ADP + H+ + L-Threonine O-3-phosphate  (cytosol)

37. 3-phosphoshikimate 1-carboxyvinyltransferase, irreversible
   Phosphoenolpyruvate + Shikimate 5-phosphate -> Phosphate + 5-O-(1-Carboxyvinyl)-3-phosphoshikimate  (cytosol)

38. BiomassDNA
   0.260952 dATP + 0.23825 dCTP + 0.238944 dGTP + 0.261854 dTTP + 3.36 ATP + 3.36 H2O -> 3.36 ADP + 3.36 Phosphate + 3.36 H+ + Diphosphate + Biomass DNA  (cytosol)

39. L-Arginine deiminase
   H2O + L-Arginine -> Ammonium + L-Citrulline  (cytosol)

40. BiomassRNA
   2.66686 ATP + 0.259035 UTP + 0.234046 CTP + 0.250058 GTP + 2.41 H2O -> 2.41 ADP + 2.41 Phosphate + 2.41 H+ + Diphosphate + Biomass RNA  (cytosol)

41. O-Acetyl-L-homoserine acetate-lyase (adding methanethiol)
   Hydrogen sulfide + O Acetyl L homoserine -> H+ + Acetate + L-Homocysteine  (cytosol)

42. BiomassLPS
   Lipid A Disaccharide -> Biomass LPS  (cytosol)

43. 3-hydroxyisobutyrate dehydrogenase
   NAD+ + 3-Hydroxy-2-methylpropanoate -> H+ + NADH + (S)-Methylmalonate semialdehyde  (cytosol)

44. BiomassPigment
   0.147453 gamma-Carotene + 0.31261 beta-Carotene + 0.265419 Zeaxanthin + 0.230031 Echinenone + 0.00132253 gamma-Tocopherol + 0.0240463 alpha-Tocopherol + 0.0204399 delta-Tocopherol + 0.00132253 beta-Tocopherol -> Biomass Pigment  (cytosol)

45. deoxyadenylate kinase
   ATP + dAMP <-> ADP + dADP  (cytosol)

46. glyceraldehyde-3-phosphate dehydrogenase
   NAD+ + Phosphate + Glyceraldehyde 3-phosphate -> H+ + NADH + 3-Phospho-D-glyceroyl phosphate  (cytosol)

47. dethiobiotin synthase
   ATP + CO2 + 7,8-Diaminononanoate <-> ADP + 3 H+ + Phosphate + Dethiobiotin  (cytosol)